Glyoxylate and dicarboxylate metabolism in Staphylococcus aureus LAC
Subsystem of 867914.5 (emmamglass/PATHGENN), a genome-scale metabolic model of Staphylococcus aureus LAC. It holds 7 reactions and 19 genes.
The model file names no subsystems; reactions are grouped by the subsystem or pathway that their identifiers have in BiGG, VMH, KEGG or MetaCyc, so a group may be only a fragment of its pathway.
Gene identifiers with a prefix, such as snl:BJD96_01255, appear to be sequence matches in KEGG and can belong to other species.

- NAD + Glycine + Tetrahydrofolate <-> NADH + CO2 + 5-10-Methylenetetrahydrofolate + NH3 in the cytosol. Aminomethyltransferase (EC 1.4.4.2, 1.8.1.4, 2.1.2.10), encoded by snl:BJD96_01255 or sac:SACOL0877 or sam:MW1471 or sam:MW1488 or sam:MW1487 or sau:SA1367 or sax:USA300HOU_1039.
- 2 H2O2 -> 2 H2O + O2 in the cytosol. CAT (EC 1.11.1.21, 1.11.1.6), encoded by rsa:RSal33209_0845 or sau:SA1170.
- 2-Phosphoglycolate + H2O -> Phosphate + Glycolate in the cytosol. Phosphoglycolate Phosphatase, Glyoxysomal (EC 3.1.3.18), encoded by ccel:CCDG5_1790 or psab:PSAB_17015 or sax:USA300HOU_0566 or sam:MW0510.
- NAD + Glycolate <-> Glyoxalate + NADH + H+ in the cytosol. Glycolate dehydrogenase (NAD) (EC 1.1.1.26, 1.1.1.29, 1.1.99.14), encoded by sav:SAV0930 or sam:MW2224.
- NADP + Glycolate <-> NADPH + Glyoxalate + H+ in the cytosol. Glyoxylate Reductase (Nadp+) (EC 1.1.1.26, 1.1.1.79), encoded by bpf:BpOF4_16080.
- NAD + Formate -> NADH + CO2 in the cytosol. Nad+ Oxidoreductase (EC 1.17.1.9, 1.2.1.2), encoded by sac:SACOL0162 or saud:CH52_07425.
- (R)-3-Hydroxybutanoyl-CoA <-> H2O + Crotonyl-CoA in the cytosol. (3R)-3-Hydroxybutanoyl-CoA hydro-lyase (EC 4.2.1.55), encoded by ggh:GHH_c22030.

Genes: snl:BJD96_01255, sac:SACOL0877, sam:MW1471, sam:MW1488, sam:MW1487, sau:SA1367, sax:USA300HOU_1039, sav:SAV0930, sam:MW2224, rsa:RSal33209_0845, sau:SA1170, ccel:CCDG5_1790, psab:PSAB_17015, sax:USA300HOU_0566, sam:MW0510, sac:SACOL0162, saud:CH52_07425, ggh:GHH_c22030, bpf:BpOF4_16080